One subsystem of KBase model GCF_000015645.1, a genome-scale metabolic model of Prochlorococcus marinus str. AS9601: 38 reactions and 6 genes.
The model file names no subsystems; reactions are grouped by the subsystem or pathway that their identifiers have in BiGG, VMH, KEGG or MetaCyc, so a group may be only a fragment of its pathway.

1. diacylglycerol kinase (n-C14:1), EC 2.7.1.107
   ATP + 1,2-Diacyl-sn-glycerol ditetradec-7-enoyl ⇌ ADP + 1,2-ditetradec-7-enoyl-sn-glycerol 3-phosphate  (cytosol)
   Genes: A9601_RS10095

2. CDP-diacylglycerol synthetase (n-C14:1), EC 2.7.7.41
   CTP + 1,2-ditetradec-7-enoyl-sn-glycerol 3-phosphate ⇌ PPi + H+ + CDP-1,2-ditetradec-7-enoylglycerol  (cytosol)
   Genes: A9601_RS14775

3. Phosphatidylglycerol synthase (n-C14:1), EC 2.7.8.5
   Glycerol-3-phosphate + CDP-1,2-ditetradec-7-enoylglycerol ⇌ CMP + Phosphatidylglycerophosphate ditetradec-7-enoyl  (cytosol)
   Genes: A9601_RS13240

4. glycerol-3-phosphate acyltransferase (C18:0), EC 2.3.1.15
   H+ + Glycerol-3-phosphate + Octadecanoyl-ACP → ACP + 1-octadecanoyl-sn-glycerol 3-phosphate  (cytosol)
   Genes: A9601_RS09850 and A9601_RS16365

5. 1-octadecanoyl-sn-glycerol 3-phosphate O-acyltransferase (n-C18:0), EC 2.3.1.51
   2 H+ + Octadecanoyl-ACP + 1-octadecanoyl-sn-glycerol 3-phosphate → ACP + 1,2-dioctadecanoyl-sn-glycerol 3-phosphate  (cytosol)
   Genes: A9601_RS09865

6. CDP-diacylglycerol synthetase (n-C18:0), EC 2.7.7.41
   CTP + 1,2-dioctadecanoyl-sn-glycerol 3-phosphate ⇌ PPi + H+ + CDP-1,2-dioctadecanoylglycerol  (cytosol)
   Genes: A9601_RS14775

7. Phosphatidylglycerol synthase (n-C18:0), EC 2.7.8.5
   Glycerol-3-phosphate + CDP-1,2-dioctadecanoylglycerol ⇌ CMP + Phosphatidylglycerophosphate dioctadecanoyl  (cytosol)
   Genes: A9601_RS13240

8. phosphatidylglycerol phosphate phosphatase (n-C18:0), EC 3.1.3.27
   H2O + Phosphatidylglycerophosphate dioctadecanoyl → Phosphate + H+ + Phosphatidylglycerol dioctadecanoyl  (cytosol)

9. Phosphatidylserine syntase (n-C18:0), EC 2.7.8.8
   L-Serine + CDP-1,2-dioctadecanoylglycerol → CMP + 2 H+ + phosphatidylserine dioctadecanoyl  (cytosol)

10. Phosphatidylserine decarboxylase (n-C18:0), EC 4.1.1.65
   2 H+ + phosphatidylserine dioctadecanoyl → CO2 + phosphatidylethanolamine dioctadecanoyl  (cytosol)

11. diacylglycerol kinase (n-C18:0), EC 2.7.1.107
   ATP + 1,2-Diacyl-sn-glycerol dioctadecanoyl ⇌ ADP + 1,2-dioctadecanoyl-sn-glycerol 3-phosphate  (cytosol)
   Genes: A9601_RS10095

12. diacylglycerol kinase (n-C18:1), EC 2.7.1.107
   ATP + 1,2-Diacyl-sn-glycerol dioctadec-11-enoyl ⇌ ADP + 1,2-dioctadec-11-enoyl-sn-glycerol 3-phosphate  (cytosol)
   Genes: A9601_RS10095

13. CDP-diacylglycerol synthetase (n-C18:1), EC 2.7.7.41
   CTP + 1,2-dioctadec-11-enoyl-sn-glycerol 3-phosphate ⇌ PPi + H+ + CDP-1,2-dioctadec-11-enoylglycerol  (cytosol)
   Genes: A9601_RS14775

14. Phosphatidylglycerol synthase (n-C18:1), EC 2.7.8.5
   Glycerol-3-phosphate + CDP-1,2-dioctadec-11-enoylglycerol ⇌ CMP + Phosphatidylglycerophosphate dioctadec-11-enoyl  (cytosol)
   Genes: A9601_RS13240

15. diacylglycerol kinase (n-C16:0), EC 2.7.1.107
   ATP + 1,2-Diacyl-sn-glycerol dihexadecanoyl ⇌ ADP + 1,2-dihexadecanoyl-sn-glycerol 3-phosphate  (cytosol)
   Genes: A9601_RS10095

16. CDP-diacylglycerol synthetase (n-C16:0), EC 2.7.7.41
   CTP + 1,2-dihexadecanoyl-sn-glycerol 3-phosphate ⇌ PPi + H+ + CDP-1,2-dihexadecanoylglycerol  (cytosol)
   Genes: A9601_RS14775

17. Phosphatidylglycerol synthase (n-C16:0), EC 2.7.8.5
   Glycerol-3-phosphate + CDP-1,2-dihexadecanoylglycerol ⇌ CMP + Phosphatidylglycerophosphate dihexadecanoyl  (cytosol)
   Genes: A9601_RS13240

18. glycerol-3-phosphate acyltransferase (C12:0), EC 2.3.1.15
   Glycerol-3-phosphate + Dodecanoyl-ACP → ACP + 1-dodecanoyl-sn-glycerol 3-phosphate  (cytosol)
   Genes: A9601_RS09850 and A9601_RS16365

19. 1-tetradecanoyl-sn-glycerol 3-phosphate O-acyltransferase (n-C12:0), EC 2.3.1.51
   H+ + Dodecanoyl-ACP + 1-dodecanoyl-sn-glycerol 3-phosphate → ACP + 1,2-didodecanoyl-sn-glycerol 3-phosphate  (cytosol)
   Genes: A9601_RS09865

20. CDP-diacylglycerol synthetase (n-C12:0), EC 2.7.7.41
   CTP + 1,2-didodecanoyl-sn-glycerol 3-phosphate ⇌ PPi + H+ + CDP-1,2-didodecanoylglycerol  (cytosol)
   Genes: A9601_RS14775

21. Phosphatidylglycerol synthase (n-C12:0), EC 2.7.8.5
   Glycerol-3-phosphate + CDP-1,2-didodecanoylglycerol ⇌ CMP + Phosphatidylglycerophosphate didodecanoyl  (cytosol)
   Genes: A9601_RS13240

22. diacylglycerol kinase (n-C12:0), EC 2.7.1.107
   ATP + 1,2-Diacyl-sn-glycerol didodecanoyl ⇌ ADP + 1,2-didodecanoyl-sn-glycerol 3-phosphate  (cytosol)
   Genes: A9601_RS10095

23. glycerol-3-phosphate acyltransferase (C14:0), EC 2.3.1.15
   Glycerol-3-phosphate + Myristoyl-ACP → ACP + 1-tetradecanoyl-sn-glycerol 3-phosphate  (cytosol)
   Genes: A9601_RS09850 and A9601_RS16365

24. 1-tetradecanoyl-sn-glycerol 3-phosphate O-acyltransferase (n-C14:0), EC 2.3.1.51
   H+ + Myristoyl-ACP + 1-tetradecanoyl-sn-glycerol 3-phosphate → ACP + 1,2-ditetradecanoyl-sn-glycerol 3-phosphate  (cytosol)
   Genes: A9601_RS09865

25. CDP-diacylglycerol synthetase (n-C14:0), EC 2.7.7.41
   CTP + 1,2-ditetradecanoyl-sn-glycerol 3-phosphate ⇌ PPi + H+ + CDP-1,2-ditetradecanoylglycerol  (cytosol)
   Genes: A9601_RS14775

26. Phosphatidylglycerol synthase (n-C14:0), EC 2.7.8.5
   Glycerol-3-phosphate + CDP-1,2-ditetradecanoylglycerol ⇌ CMP + Phosphatidylglycerophosphate ditetradecanoyl  (cytosol)
   Genes: A9601_RS13240

27. diacylglycerol kinase (n-C14:0), EC 2.7.1.107
   ATP + 1,2-Diacyl-sn-glycerol ditetradecanoyl ⇌ ADP + 1,2-ditetradecanoyl-sn-glycerol 3-phosphate  (cytosol)
   Genes: A9601_RS10095

28. glycerol-3-phosphate acyltransferase (C18:1), EC 2.3.1.15
   2 H+ + Glycerol-3-phosphate + Octadecenoyl-ACP → ACP + 1-octadec-11-enoyl-sn-glycerol 3-phosphate  (cytosol)
   Genes: A9601_RS09850 and A9601_RS16365

29. 1-octadec-7-enoyl-sn-glycerol 3-phosphate O-acyltransferase (n-C18:1), EC 2.3.1.51
   H+ + Octadecenoyl-ACP + 1-octadec-11-enoyl-sn-glycerol 3-phosphate → ACP + 1,2-dioctadec-11-enoyl-sn-glycerol 3-phosphate  (cytosol)
   Genes: A9601_RS09865

30. glycerol-3-phosphate acyltransferase (C14:1), EC 2.3.1.15
   2 H+ + Glycerol-3-phosphate + Tetradecenoyl-ACP → ACP + 1-tetradec-7-enoyl-sn-glycerol 3-phosphate  (cytosol)
   Genes: A9601_RS09850 and A9601_RS16365

31. 1-tetradec-7-enoyl-sn-glycerol 3-phosphate O-acyltransferase (n-C14:1), EC 2.3.1.51
   H+ + Tetradecenoyl-ACP + 1-tetradec-7-enoyl-sn-glycerol 3-phosphate → ACP + 1,2-ditetradec-7-enoyl-sn-glycerol 3-phosphate  (cytosol)
   Genes: A9601_RS09865

32. glycerol-3-phosphate acyltransferase (C16:1), EC 2.3.1.15
   2 H+ + Glycerol-3-phosphate + Hexadecenoyl-ACP → ACP + 1-hexadec-9-enoyl-sn-glycerol 3-phosphate  (cytosol)
   Genes: A9601_RS09850 and A9601_RS16365

33. 1-hexadec-7-enoyl-sn-glycerol 3-phosphate O-acyltransferase (n-C16:1), EC 2.3.1.51
   H+ + Hexadecenoyl-ACP + 1-hexadec-9-enoyl-sn-glycerol 3-phosphate → ACP + 1,2-dihexadec-9-enoyl-sn-glycerol 3-phosphate  (cytosol)
   Genes: A9601_RS09865

34. CDP-diacylglycerol synthetase (n-C16:1), EC 2.7.7.41
   CTP + 1,2-dihexadec-9-enoyl-sn-glycerol 3-phosphate ⇌ PPi + H+ + CDP-1,2-dihexadec-9-enoylglycerol  (cytosol)
   Genes: A9601_RS14775

35. Phosphatidylglycerol synthase (n-C16:1), EC 2.7.8.5
   Glycerol-3-phosphate + CDP-1,2-dihexadec-9-enoylglycerol ⇌ CMP + Phosphatidylglycerophosphate dihexadec-9-enoyl  (cytosol)
   Genes: A9601_RS13240

36. diacylglycerol kinase (n-C16:1), EC 2.7.1.107
   ATP + 1,2-Diacyl-sn-glycerol dihexadec-9-enoyl ⇌ ADP + 1,2-dihexadec-9-enoyl-sn-glycerol 3-phosphate  (cytosol)
   Genes: A9601_RS10095

37. glycerol-3-phosphate acyltransferase (C16:0), EC 2.3.1.15
   2 H+ + Glycerol-3-phosphate + Palmitoyl-ACP → ACP + 1-hexadecanoyl-sn-glycerol 3-phosphate  (cytosol)
   Genes: A9601_RS09850 and A9601_RS16365

38. 1-hexadecanoyl-sn-glycerol 3-phosphate O-acyltransferase (n-C16:0), EC 2.3.1.51
   H+ + Palmitoyl-ACP + 1-hexadecanoyl-sn-glycerol 3-phosphate → ACP + 1,2-dihexadecanoyl-sn-glycerol 3-phosphate  (cytosol)
   Genes: A9601_RS09865

Subsystem: Glycerophospholipid metabolism